One subsystem of AGORA2 Klebsiella sp M5al, a genome-scale metabolic model of Klebsiella sp M5al, version 2.01: 13 reactions and 26 genes.
Reactions are grouped by the subsystem they have in other AGORA2 strains.

1. 3-Hydroxyphenylacetate,NADH:oxygen oxidoreductase (3-hydroxylating), EC 1.14.13.3
   3-Hydroxyphenylacetate + H+ + NADH + O2 => (3,4-dihydroxyphenyl)acetate + H2O + NAD+  (cytoplasm)
   Genes: Klebsiella_sp_M5al__.RAST.CDS.3007 or Klebsiella_sp_M5al__.RAST.CDS.737
   MetaNetX MNXR15304

2. 3,4-dihydroxyphenylacetate 2,3-dioxygenase, EC 1.13.11.15
   (3,4-dihydroxyphenyl)acetate + O2 => 5-Carboxymethyl-2-hydroxymuconate semialdehyde + H+  (cytoplasm)
   Genes: Klebsiella_sp_M5al__.RAST.CDS.743
   MetaNetX MNXR56777

3. 4 carboxy 2 hydroxymuconate 6 semialdehyde dehydrogenase, EC 1.1.1.312
   5-Carboxymethyl-2-hydroxymuconate semialdehyde + H2O + NAD+ => 5-Carboxymethyl-2-hydroxymuconate + 2 H+ + NADH  (cytoplasm)
   Genes: Klebsiella_sp_M5al__.RAST.CDS.744
   MetaNetX MNXR56603

4. 5 carboxymethyl 2 hydroxymuconate delta isomerase, EC 5.3.3.10
   5-Carboxymethyl-2-hydroxymuconate <=> 5-Carboxy-2-oxohept-3-enedioate  (cytoplasm)
   Genes: Klebsiella_sp_M5al__.RAST.CDS.742
   MetaNetX MNXR81415

5. 5 carboxy 2 oxohept 3 enedioate decarboxylation, EC 4.1.1.68
   5-Carboxy-2-oxohept-3-enedioate + H+ => 2-Hydroxyhepta-2-4-dienedioate + CO2  (cytoplasm)
   Genes: Klebsiella_sp_M5al__.RAST.CDS.746 or Klebsiella_sp_M5al__.RAST.CDS.745
   MetaNetX MNXR85217

6. 2-hydroxyhepta-2,4-diene-1,7-dioate isomerase, EC 4.1.1.68
   2-Hydroxyhepta-2-4-dienedioate <=> 2-Oxohept-3-ene-1,7-dioate  (cytoplasm)
   Genes: Klebsiella_sp_M5al__.RAST.CDS.746 or Klebsiella_sp_M5al__.RAST.CDS.745
   MetaNetX MNXR85184

7. 2-oxo-hept-3-ene-1,7-dioate hydratase, EC 4.2.1.-
   2-Oxohept-3-ene-1,7-dioate + H2O => 2,4-Dihydroxyhept-2-enedioate  (cytoplasm)
   Genes: Klebsiella_sp_M5al__.RAST.CDS.741
   MetaNetX MNXR83522

8. 4-hydroxyphenylacetate,nadh[c]:oxygen oxidoreductase (3-hydroxylating), EC 1.14.13.3
   4-hydroxyphenylacetate + H+ + NADH + O2 => (3,4-dihydroxyphenyl)acetate + H2O + NAD+  (cytoplasm)
   Genes: Klebsiella_sp_M5al__.RAST.CDS.737 or Klebsiella_sp_M5al__.RAST.CDS.3007
   MetaNetX MNXR72011

9. prephenate dehydrogenase, EC 1.3.1.12
   NAD+ + Prephenate => 3-(4-hydroxyphenyl)pyruvate + CO2 + NADH  (cytoplasm)
   Genes: Klebsiella_sp_M5al__.RAST.CDS.4297
   MetaNetX MNXR4402

10. 4-Hydroxyphenylpyruvate:Oxygen Oxidoreductase, EC 1.13.11.27
   3-(4-hydroxyphenyl)pyruvate + O2 => CO2 + homogentisate  (cytoplasm)
   Genes: Klebsiella_sp_M5al__.RAST.CDS.3395 or Klebsiella_sp_M5al__.RAST.CDS.3396 or Klebsiella_sp_M5al__.RAST.CDS.900
   Rhea 16192; KEGG R02521; MetaNetX MNXR94843

11. Tyrosine Transaminase, EC 2.6.1.1, 2.6.1.5, 2.6.1.57, 2.6.1.9
   2-Oxoglutarate + L-tyrosine <=> 3-(4-hydroxyphenyl)pyruvate + L-glutamate  (cytoplasm)
   Genes: Klebsiella_sp_M5al__.RAST.CDS.4854 or Klebsiella_sp_M5al__.RAST.CDS.4409 or Klebsiella_sp_M5al__.RAST.CDS.1689 or Klebsiella_sp_M5al__.RAST.CDS.1318 or Klebsiella_sp_M5al__.RAST.CDS.1482 or Klebsiella_sp_M5al__.RAST.CDS.706 or Klebsiella_sp_M5al__.RAST.CDS.1299 or Klebsiella_sp_M5al__.RAST.CDS.2566 or Klebsiella_sp_M5al__.RAST.CDS.1927 or Klebsiella_sp_M5al__.RAST.CDS.1484 or Klebsiella_sp_M5al__.RAST.CDS.2006 or Klebsiella_sp_M5al__.RAST.CDS.353 or (unknown gene and Klebsiella_sp_M5al__.RAST.CDS.3791)
   KEGG R00734; MetaNetX MNXR105000

12. PrephenateNADP+ oxidoreductase(decarboxylating), EC 1.3.1.13
   NADP+ + Prephenate => 3-(4-hydroxyphenyl)pyruvate + CO2 + NADPH  (cytoplasm)
   Genes: Klebsiella_sp_M5al__.RAST.CDS.4297
   MetaNetX MNXR4403

13. Tyramine:Oxygen Oxidoreductase (Deaminating) (Flavin-Containing) (Cytosol), EC 1.4.3.21, 1.4.3.4, 1.4.9.2, 1.4.99.4
   H2O + O2 + Tyramine => (4-hydroxyphenyl)acetaldehyde + Hydrogen peroxide + Ammonium  (cytoplasm)
   Genes: Klebsiella_sp_M5al__.RAST.CDS.2586
   KEGG R02382; MetaNetX MNXR104996

Genes: Klebsiella_sp_M5al__.RAST.CDS.3395, Klebsiella_sp_M5al__.RAST.CDS.3396, Klebsiella_sp_M5al__.RAST.CDS.900, Klebsiella_sp_M5al__.RAST.CDS.3007, Klebsiella_sp_M5al__.RAST.CDS.737, Klebsiella_sp_M5al__.RAST.CDS.744, Klebsiella_sp_M5al__.RAST.CDS.746, Klebsiella_sp_M5al__.RAST.CDS.745, Klebsiella_sp_M5al__.RAST.CDS.742, Klebsiella_sp_M5al__.RAST.CDS.743, Klebsiella_sp_M5al__.RAST.CDS.741, Klebsiella_sp_M5al__.RAST.CDS.4297, Klebsiella_sp_M5al__.RAST.CDS.2586, Klebsiella_sp_M5al__.RAST.CDS.4854, Klebsiella_sp_M5al__.RAST.CDS.4409, Klebsiella_sp_M5al__.RAST.CDS.1689, Klebsiella_sp_M5al__.RAST.CDS.1318, Klebsiella_sp_M5al__.RAST.CDS.1482, Klebsiella_sp_M5al__.RAST.CDS.706, Klebsiella_sp_M5al__.RAST.CDS.1299, Klebsiella_sp_M5al__.RAST.CDS.2566, Klebsiella_sp_M5al__.RAST.CDS.1927, Klebsiella_sp_M5al__.RAST.CDS.1484, Klebsiella_sp_M5al__.RAST.CDS.2006, Klebsiella_sp_M5al__.RAST.CDS.353, Klebsiella_sp_M5al__.RAST.CDS.3791

Subsystem: Tyrosine metabolism